Pathway: Biosynthesis of cofactors - Streptomyces viridosporus (part 1 of 2)
KEGG pathway svd01240
Organism: Streptomyces viridosporus (Prokaryotes > Bacteria > Actinomycetota > Streptomyces)
Projected from a reference pathway through KEGG orthologs, so not all of it need apply to this organism.
Class: Pathway map

## Heme biosynthesis, plants and bacteria, glutamate => heme (module M00121, complete in this genome)
(1) L-Glutamate => L-Glutamyl-tRNA(Glu). tRNA(Glu) + L-Glutamate + ATP <=> L-Glutamyl-tRNA(Glu) + Diphosphate + AMP (R05578, EC 6.1.1.17). Catalysed by glutamyl-tRNA synthetase: CP969_26795.
(2) L-Glutamyl-tRNA(Glu) => (S)-4-Amino-5-oxopentanoate. L-Glutamyl-tRNA(Glu) + NADPH + H+ <=> (S)-4-Amino-5-oxopentanoate + tRNA(Glu) + NADP+ (R04109, EC 1.2.1.70). Catalysed by glutamyl-tRNA reductase: CP969_22150.
(3) (S)-4-Amino-5-oxopentanoate => 5-Aminolevulinate. 5-Aminolevulinate <=> (S)-4-Amino-5-oxopentanoate (R02272, EC 5.4.3.8). Catalysed by glutamate-1-semialdehyde 2,1-aminomutase: hemL (CP969_22380).
(4) 5-Aminolevulinate => Porphobilinogen. 2 5-Aminolevulinate <=> Porphobilinogen + 2 H2O (R00036, EC 4.2.1.24). Catalysed by porphobilinogen synthase: hemB (CP969_22225).
(5) Porphobilinogen => Hydroxymethylbilane. 4 Porphobilinogen + H2O <=> Hydroxymethylbilane + 4 Ammonia (R00084, EC 2.5.1.61). Catalysed by hydroxymethylbilane synthase: CP969_22155.
(6) Hydroxymethylbilane => Uroporphyrinogen III. Hydroxymethylbilane <=> Uroporphyrinogen III + H2O (R03165, EC 4.2.1.75). Catalysed by uroporphyrinogen-III synthase: CP969_15940; uroporphyrinogen III methyltransferase / synthase: CP969_22160.
(7) Uroporphyrinogen III => Coproporphyrinogen III. Uroporphyrinogen III <=> Coproporphyrinogen III + 4 CO2 (R03197, EC 4.1.1.37). Catalysed by uroporphyrinogen decarboxylase: hemE (CP969_29155).
(8) Coproporphyrinogen III => Protoporphyrinogen IX. Coproporphyrinogen III + 2 S-Adenosyl-L-methionine <=> Protoporphyrinogen IX + 2 CO2 + 2 L-Methionine + 2 5'-Deoxyadenosine (R06895, EC 1.3.98.3). Catalysed by oxygen-independent coproporphyrinogen III oxidase: CP969_04970.
(9) Protoporphyrinogen IX => Protoporphyrin. Protoporphyrinogen IX + 3 Oxygen <=> Protoporphyrin + 3 Hydrogen peroxide (R03222, EC 1.3.3.4). Catalysed by protoporphyrinogen/coproporphyrinogen III oxidase: hemG (CP969_29185).
(10) Protoporphyrin => Heme. Protoporphyrin + Fe2+ <=> Heme + 2 H+ (R00310, EC 4.98.1.1). Catalysed by protoporphyrin/coproporphyrin ferrochelatase: CP969_28205.

## Cobalamin biosynthesis, cobyrinate a,c-diamide => cobalamin (module M00122, complete in this genome)
(1) Cob(II)yrinate a,c diamide => Adenosyl cobyrinate a,c diamide. 2 ATP + 2 Cob(II)yrinate a,c diamide + [Reduced NADPH---hemoprotein reductase] <=> 2 Triphosphate + 2 Adenosyl cobyrinate a,c diamide + [Oxidized NADPH---hemoprotein reductase] (R12184, EC 2.5.1.17). Catalysed by cob(I)alamin adenosyltransferase: CP969_26060; cob(I)alamin adenosyltransferase: cobO (CP969_10295).
(2) Adenosyl cobyrinate a,c diamide => Adenosyl cobyrinate hexaamide. Adenosyl cobyrinate a,c diamide + 4 L-Glutamine + 4 ATP + 4 H2O <=> Adenosyl cobyrinate hexaamide + 4 L-Glutamate + 4 Orthophosphate + 4 ADP (R05225, EC 6.3.5.10). Catalysed by adenosylcobyric acid synthase: CP969_10280.
(3) Adenosyl cobyrinate hexaamide => Adenosyl cobinamide. ATP + Adenosyl cobyrinate hexaamide + (R)-1-Aminopropan-2-ol <=> ADP + Orthophosphate + Adenosyl cobinamide (R07302, EC 6.3.1.10). Catalysed by adenosylcobinamide-phosphate synthase: CP969_10275.
(4) Adenosyl cobinamide => Adenosyl cobinamide phosphate. Adenosyl cobinamide + ATP <=> Adenosyl cobinamide phosphate + ADP (R05221, EC 2.7.1.156). Catalysed by adenosylcobinamide kinase / adenosylcobinamide-phosphate guanylyltransferase: CP969_11960. Alternatively: Adenosyl cobinamide + GTP <=> Adenosyl cobinamide phosphate + GDP (R06558, EC 2.7.1.156). Catalysed by adenosylcobinamide kinase / adenosylcobinamide-phosphate guanylyltransferase: CP969_11960.
Alternative to steps 3-4: Adenosyl cobyrinate hexaamide => Adenosyl cobinamide phosphate. Adenosyl cobyrinate hexaamide + D-1-Aminopropan-2-ol O-phosphate + ATP <=> Adenosyl cobinamide phosphate + ADP + Orthophosphate (R06529, EC 6.3.1.10). Catalysed by adenosylcobinamide-phosphate synthase: CP969_10275.
(5) Adenosyl cobinamide phosphate => Adenosine-GDP-cobinamide. Adenosyl cobinamide phosphate + GTP <=> Adenosine-GDP-cobinamide + Diphosphate (R05222, EC 2.7.7.62). Catalysed by adenosylcobinamide kinase / adenosylcobinamide-phosphate guanylyltransferase: CP969_11960.
(6) New starting compound: Dimethylbenzimidazole => N1-(5-Phospho-alpha-D-ribosyl)-5,6-dimethylbenzimidazole. Nicotinate D-ribonucleotide + Dimethylbenzimidazole <=> Nicotinate + N1-(5-Phospho-alpha-D-ribosyl)-5,6-dimethylbenzimidazole + H+ (R04148, EC 2.4.2.21). Catalysed by nicotinate-nucleotide--dimethylbenzimidazole phosphoribosyltransferase: cobT (CP969_08750), cobT (CP969_11970).
(7) N1-(5-Phospho-alpha-D-ribosyl)-5,6-dimethylbenzimidazole => alpha-Ribazole. N1-(5-Phospho-alpha-D-ribosyl)-5,6-dimethylbenzimidazole + H2O <=> alpha-Ribazole + Orthophosphate (R04594, EC 3.1.3.73). Catalysed by ribonuclease H / adenosylcobalamin/alpha-ribazole phosphatase: CP969_12695.
(8) Adenosine-GDP-cobinamide + alpha-Ribazole => Cobamide coenzyme. Cobamide coenzyme + GMP <=> Adenosine-GDP-cobinamide + alpha-Ribazole (R05223, EC 2.7.8.26). Catalysed by adenosylcobinamide-GDP ribazoletransferase: CP969_11980.

## Heme biosynthesis, bacteria, glutamyl-tRNA => coproporphyrin III => heme (module M00926, complete in this genome)
(1) L-Glutamyl-tRNA(Glu) => (S)-4-Amino-5-oxopentanoate. Reaction R04109 (CP969_22150), as in step 2 of module M00121.
(2) (S)-4-Amino-5-oxopentanoate => 5-Aminolevulinate. Reaction R02272 (hemL), as in step 3 of module M00121.
(3) 5-Aminolevulinate => Porphobilinogen. Reaction R00036 (hemB), as in step 4 of module M00121.
(4) Porphobilinogen => Hydroxymethylbilane. Reaction R00084 (CP969_22155), as in step 5 of module M00121.
(5) Hydroxymethylbilane => Uroporphyrinogen III. Reaction R03165 (CP969_15940, CP969_22160), as in step 6 of module M00121.
(6) Uroporphyrinogen III => Coproporphyrinogen III. Reaction R03197 (hemE), as in step 7 of module M00121.
(7) Coproporphyrinogen III => Coproporphyrin III. Coproporphyrinogen III + 3 Oxygen <=> Coproporphyrin III + 3 Hydrogen peroxide (R04178, EC 1.3.3.15). Catalysed by protoporphyrinogen/coproporphyrinogen III oxidase: hemG.
(8) Coproporphyrin III => Fe-coproporphyrin III. Fe-coproporphyrin III + 2 H+ <=> Coproporphyrin III + Fe2+ (R11329, EC 4.99.1.9). Catalysed by protoporphyrin/coproporphyrin ferrochelatase: CP969_28205.
(9) Fe-coproporphyrin III => Heme. Fe-coproporphyrin III + 2 Hydrogen peroxide <=> Heme + 2 CO2 + 4 H2O (R11522, EC 1.3.98.5). Catalysed by hydrogen peroxide-dependent heme synthase: CP969_29190.

## Siroheme biosynthesis, glutamyl-tRNA => siroheme (module M00846, complete in this genome)
(1) L-Glutamyl-tRNA(Glu) => (S)-4-Amino-5-oxopentanoate. Reaction R04109 (CP969_22150), as in step 2 of module M00121.
(2) (S)-4-Amino-5-oxopentanoate => 5-Aminolevulinate. Reaction R02272 (hemL), as in step 3 of module M00121.
(3) 5-Aminolevulinate => Porphobilinogen. Reaction R00036 (hemB), as in step 4 of module M00121.
(4) Porphobilinogen => Hydroxymethylbilane. Reaction R00084 (CP969_22155), as in step 5 of module M00121.
(5) Hydroxymethylbilane => Uroporphyrinogen III. Reaction R03165 (CP969_15940, CP969_22160), as in step 6 of module M00121.
(6) Uroporphyrinogen III => Precorrin 2. 2 S-Adenosyl-L-methionine + Uroporphyrinogen III <=> 2 S-Adenosyl-L-homocysteine + Precorrin 2 (R03194, EC 2.1.1.107). Catalysed by uroporphyrin-III C-methyltransferase / precorrin-2 dehydrogenase / sirohydrochlorin ferrochelatase: cobA (CP969_08745); uroporphyrinogen III methyltransferase / synthase: CP969_22160.
(7) Precorrin 2 => Sirohydrochlorin. Precorrin 2 + NAD+ <=> Sirohydrochlorin + NADH + H+ (R03947, EC 1.3.1.76). Catalysed by uroporphyrin-III C-methyltransferase / precorrin-2 dehydrogenase / sirohydrochlorin ferrochelatase: cobA.
(8) Sirohydrochlorin => Siroheme. Siroheme + 2 H+ <=> Fe2+ + Sirohydrochlorin (R02864, EC 4.99.1.4). Catalysed by uroporphyrin-III C-methyltransferase / precorrin-2 dehydrogenase / sirohydrochlorin ferrochelatase: cobA.

## Menaquinone biosynthesis, futalosine pathway (module M00930, complete in this genome)
(1) Chorismate => 3-[(1-Carboxyvinyl)oxy]benzoate. Chorismate <=> 3-[(1-Carboxyvinyl)oxy]benzoate + H2O (R10666, EC 4.2.1.151). Catalysed by chorismate dehydratase: CP969_22515.
(2) 3-[(1-Carboxyvinyl)oxy]benzoate => 6-Amino-6-deoxyfutalosine. S-Adenosyl-L-methionine + 3-[(1-Carboxyvinyl)oxy]benzoate + H2O <=> 6-Amino-6-deoxyfutalosine + L-Methionine + HCO3- (R10667, EC 2.5.1.120). Catalysed by aminodeoxyfutalosine synthase: mqnE (CP969_22460).
(3) 6-Amino-6-deoxyfutalosine => Futalosine. 6-Amino-6-deoxyfutalosine + H2O <=> Futalosine + Ammonia (R10695, EC 3.5.4.40). Catalysed by aminodeoxyfutalosine deaminase: CP969_27215.
(4) Futalosine => Dehypoxanthine futalosine. Futalosine + H2O <=> Dehypoxanthine futalosine + Hypoxanthine (R08587, EC 3.2.2.26). Catalysed by futalosine hydrolase: CP969_17995.
(5) Dehypoxanthine futalosine => Cyclic dehypoxanthine futalosine. Dehypoxanthine futalosine + S-Adenosyl-L-methionine <=> Cyclic dehypoxanthine futalosine + 5'-Deoxyadenosine + L-Methionine (R08588, EC 1.21.98.1). Catalysed by cyclic dehypoxanthinyl futalosine synthase: mqnC (CP969_22535).
(6) Cyclic dehypoxanthine futalosine => 1,4-Dihydroxy-6-naphthoate. Cyclic dehypoxanthine futalosine <=> 1,4-Dihydroxy-6-naphthoate + Glycerone (R08589, EC 4.1.99.29). Catalysed by 5,8-dihydroxy-2-naphthoate synthase: CP969_18000.

## Pyrimidine ribonucleotide biosynthesis, UMP => UDP/UTP,CDP/CTP (module M00052, complete in this genome)
(1) UMP <=> UDP. ATP + UMP <=> ADP + UDP (R00158, EC 2.7.4.22). Catalysed by uridylate kinase: CP969_27130.
(2) UDP <=> UTP. ATP + UDP <=> ADP + UTP (R00156, EC 2.7.4.6). Catalysed by nucleoside-diphosphate kinase: CP969_14180.
(3) UTP => CTP. ATP + UTP + Ammonia <=> ADP + Orthophosphate + CTP (R00571, EC 6.3.4.2). Catalysed by CTP synthase: CP969_09835. Alternatively: ATP + UTP + L-Glutamine + H2O <=> ADP + Orthophosphate + CTP + L-Glutamate (R00573, EC 6.3.4.2). Catalysed by CTP synthase: CP969_09835.
(4) CTP <=> CDP. ATP + CDP <=> ADP + CTP (R00570, EC 2.7.4.6). Catalysed by nucleoside-diphosphate kinase: CP969_14180.

## NAD biosynthesis, aspartate => quinolinate => NAD (module M00115, complete in this genome)
(1) L-Aspartate => Iminoaspartate. L-Aspartate + Oxygen <=> Iminoaspartate + Hydrogen peroxide (R00481, EC 1.4.3.16). Catalysed by L-aspartate oxidase: CP969_21865.
(2) Iminoaspartate => Quinolinate. Quinolinate + 2 H2O + Orthophosphate <=> Iminoaspartate + Glycerone phosphate (R04292, EC 2.5.1.72). Catalysed by quinolinate synthase: nadA (CP969_11915).
(3) Quinolinate => Nicotinate D-ribonucleotide. Nicotinate D-ribonucleotide + Diphosphate + CO2 <=> Quinolinate + 5-Phospho-alpha-D-ribose 1-diphosphate (R03348, EC 2.4.2.19). Catalysed by nicotinate-nucleotide pyrophosphorylase (carboxylating): CP969_21870.
(4) Nicotinate D-ribonucleotide => Deamino-NAD+. ATP + Nicotinate D-ribonucleotide <=> Diphosphate + Deamino-NAD+ (R03005, EC 2.7.7.18). Catalysed by nicotinate-nucleotide adenylyltransferase: CP969_14005.
(5) Deamino-NAD+ => NAD+. ATP + Deamino-NAD+ + L-Glutamine + H2O <=> AMP + Diphosphate + NAD+ + L-Glutamate (R00257, EC 6.3.5.1). Catalysed by NAD+ synthase (glutamine-hydrolysing): CP969_12320.

## Coenzyme A biosynthesis, pantothenate => CoA (module M00120, complete in this genome)
(1) Pantothenate => D-4'-Phosphopantothenate. ATP + Pantothenate <=> ADP + D-4'-Phosphopantothenate (R03018, EC 2.7.1.33). Catalysed by type I pantothenate kinase: CP969_23305; type III pantothenate kinase: CP969_21875.
(2) D-4'-Phosphopantothenate => (R)-4'-Phosphopantothenoyl-L-cysteine. CTP + D-4'-Phosphopantothenate + L-Cysteine <=> CMP + Diphosphate + (R)-4'-Phosphopantothenoyl-L-cysteine (R04231, EC 6.3.2.5). Catalysed by phosphopantothenoylcysteine decarboxylase / phosphopantothenate---cysteine ligase: coaBC (CP969_08320).
(3) (R)-4'-Phosphopantothenoyl-L-cysteine => Pantetheine 4'-phosphate. (R)-4'-Phosphopantothenoyl-L-cysteine <=> Pantetheine 4'-phosphate + CO2 (R03269, EC 4.1.1.36). Catalysed by phosphopantothenoylcysteine decarboxylase / phosphopantothenate---cysteine ligase: coaBC.
(4) Pantetheine 4'-phosphate => Dephospho-CoA. ATP + Pantetheine 4'-phosphate <=> Diphosphate + Dephospho-CoA (R03035, EC 2.7.7.3). Catalysed by pantetheine-phosphate adenylyltransferase: CP969_26925.
(5) Dephospho-CoA => CoA. ATP + Dephospho-CoA <=> ADP + CoA (R00130, EC 2.7.1.24). Catalysed by dephospho-CoA kinase: CP969_11055.

## Biotin biosynthesis, pimeloyl-ACP/CoA => biotin (module M00123, complete in this genome)
(1) Pimeloyl-[acyl-carrier protein] => 8-Amino-7-oxononanoate. Pimeloyl-[acyl-carrier protein] + L-Alanine <=> 8-Amino-7-oxononanoate + Acyl-carrier protein + CO2 (R10124, EC 2.3.1.47). Catalysed by 8-amino-7-oxononanoate synthase: CP969_01085, CP969_07325.
(2) New starting compound: Pimeloyl-CoA => 8-Amino-7-oxononanoate. Pimeloyl-CoA + L-Alanine <=> 8-Amino-7-oxononanoate + CoA + CO2 (R03210, EC 2.3.1.47). Catalysed by 8-amino-7-oxononanoate synthase: CP969_01085, CP969_07325.
(3) 8-Amino-7-oxononanoate => 7,8-Diaminononanoate. S-Adenosyl-L-methionine + 8-Amino-7-oxononanoate <=> S-Adenosyl-4-methylthio-2-oxobutanoate + 7,8-Diaminononanoate (R03231, EC 2.6.1.62). Catalysed by adenosylmethionine---8-amino-7-oxononanoate aminotransferase: CP969_07335.
(4) 7,8-Diaminononanoate => Dethiobiotin. ATP + 7,8-Diaminononanoate + CO2 <=> ADP + Orthophosphate + Dethiobiotin (R03182, EC 6.3.3.3). Catalysed by dethiobiotin synthetase: bioD (CP969_07340).
(5) Dethiobiotin => Biotin. Dethiobiotin + Sulfur donor + 2 S-Adenosyl-L-methionine + 2 e- + 2 H+ <=> Biotin + 2 L-Methionine + 2 5'-Deoxyadenosine (R01078, EC 2.8.1.6). Catalysed by biotin synthase: bioB (CP969_07330).

## Adenine ribonucleotide biosynthesis, IMP => ADP,ATP (module M00049, complete in this genome)
(1) IMP => N6-(1,2-Dicarboxyethyl)-AMP. GTP + IMP + L-Aspartate <=> GDP + Orthophosphate + N6-(1,2-Dicarboxyethyl)-AMP (R01135, EC 6.3.4.4). Catalysed by adenylosuccinate synthase: CP969_21050.
(2) N6-(1,2-Dicarboxyethyl)-AMP => AMP. N6-(1,2-Dicarboxyethyl)-AMP <=> Fumarate + AMP (R01083, EC 4.3.2.2). Catalysed by adenylosuccinate lyase: CP969_07385.
(3) AMP => ADP. ATP + AMP <=> 2 ADP (R00127, EC 2.7.4.3). Catalysed by adenylate kinase: CP969_23200.
(4) ADP => ATP. ATP + NDP <=> ADP + Nucleoside triphosphate (R00331, EC 2.7.4.6). Catalysed by nucleoside-diphosphate kinase: CP969_14180.

## Lipoic acid biosynthesis, plants and bacteria, octanoyl-ACP => dihydrolipoyl-E2/H (module M00881, complete in this genome)
(1) Octanoyl-[acp] => [Lipoyl-carrier protein E2]-N6-octanoyl-L-lysine. Octanoyl-[acp] + Lipoyl-carrier protein E2 <=> [Lipoyl-carrier protein E2]-N6-octanoyl-L-lysine + Acyl-carrier protein (R12427, EC 2.3.1.181). Catalysed by lipoyl(octanoyl) transferase: lipB (CP969_12060).
(2) [Lipoyl-carrier protein E2]-N6-octanoyl-L-lysine => Enzyme N6-(dihydrolipoyl)lysine. [Lipoyl-carrier protein E2]-N6-octanoyl-L-lysine + [Fe-S] cluster scaffold protein carrying a [4Fe-4S]2+ cluster + 2 S-Adenosyl-L-methionine + 2 Reduced [2Fe-2S] ferredoxin + 8 H+ <=> Enzyme N6-(dihydrolipoyl)lysine + [Fe-S] cluster scaffold protein + 2 Hydrogen sulfide + 4 Fe2+ + 2 L-Methionine + 2 5'-Deoxyadenosine + 2 Oxidized [2Fe-2S] ferredoxin (R12423, EC 2.8.1.8). Catalysed by lipoyl synthase: lipA (CP969_12065).
(3) From the substrate of step 1: Octanoyl-[acp] => [Glycine cleavage system H]-N6-octanoyl-L-lysine. Octanoyl-[acp] + Glycine cleavage system H <=> [Glycine cleavage system H]-N6-octanoyl-L-lysine + Acyl-carrier protein (R12428, EC 2.3.1.181). Catalysed by lipoyl(octanoyl) transferase: lipB.
(4) [Glycine cleavage system H]-N6-octanoyl-L-lysine => Dihydrolipoylprotein. [Glycine cleavage system H]-N6-octanoyl-L-lysine + [Fe-S] cluster scaffold protein carrying a [4Fe-4S]2+ cluster + 2 S-Adenosyl-L-methionine + 2 Reduced [2Fe-2S] ferredoxin + 8 H+ <=> Dihydrolipoylprotein + [Fe-S] cluster scaffold protein + 2 Hydrogen sulfide + 4 Fe2+ + 2 L-Methionine + 2 5'-Deoxyadenosine + 2 Oxidized [2Fe-2S] ferredoxin (R12424, EC 2.8.1.8). Catalysed by lipoyl synthase: lipA.

## Cobalamin biosynthesis, anaerobic, uroporphyrinogen III => sirohydrochlorin => cobyrinate a,c-diamide (module M00924, partly present)
(1) Uroporphyrinogen III => Precorrin 2. Reaction R03194 (cobA, CP969_22160), as in step 6 of module M00846.
(2) Precorrin 2 => Sirohydrochlorin. Reaction R03947 (cobA), as in step 7 of module M00846.
(3) Sirohydrochlorin => Cobalt-sirohydrochlorin. Sirohydrochlorin + Cobalt ion <=> Cobalt-sirohydrochlorin + 2 H+ (R05807, EC 4.99.1.3). Catalysed by sirohydrochlorin cobaltochelatase: CP969_10335.
(4) Cobalt-sirohydrochlorin => Cobalt-factor III. Cobalt-sirohydrochlorin + S-Adenosyl-L-methionine <=> Cobalt-factor III + S-Adenosyl-L-homocysteine (R05808, EC 2.1.1.151). Catalysed by precorrin-2/cobalt-factor-2 C20-methyltransferase: cobI (CP969_10305).
(5) Cobalt-factor III => Cobalt-precorrin 4. S-Adenosyl-L-methionine + Cobalt-factor III + Reduced acceptor <=> S-Adenosyl-L-homocysteine + Cobalt-precorrin 4 + Acceptor (R11580, EC 2.1.1.272). Catalysed by cobalt-precorrin 5A hydrolase / cobalt-factor III methyltransferase / precorrin-3B C17-methyltransferase: cobJ (CP969_10325).
(6) Cobalt-precorrin 4 => Cobalt-precorrin 5A. Cobalt-precorrin 4 + S-Adenosyl-L-methionine <=> Cobalt-precorrin 5A + S-Adenosyl-L-homocysteine (R05810, EC 2.1.1.271). Catalysed by precorrin-4/cobalt-precorrin-4 C11-methyltransferase: cobM (CP969_10315).
(7) Cobalt-precorrin 5A => Cobalt-precorrin 5B. Cobalt-precorrin 5A + H2O <=> Cobalt-precorrin 5B + Acetaldehyde (R07772, EC 3.7.1.12). Catalysed by cobalt-precorrin 5A hydrolase / cobalt-factor III methyltransferase / precorrin-3B C17-methyltransferase: cobJ.
(8) Cobalt-precorrin 5B => Cobalt-precorrin 6. Reaction R07773. No gene is listed for this step.
(9) Cobalt-precorrin 6 => Cobalt-dihydro-precorrin 6. Cobalt-precorrin 6 + NADH + H+ <=> Cobalt-dihydro-precorrin 6 + NAD+ (R05812, EC 1.3.1.106). Catalysed by precorrin-6A/cobalt-precorrin-6A reductase: CP969_32530.
(10) Cobalt-dihydro-precorrin 6 => Cobalt-precorrin 7. Cobalt-dihydro-precorrin 6 + S-Adenosyl-L-methionine <=> Cobalt-precorrin 7 + S-Adenosyl-L-homocysteine + CO2 (R07774, EC 2.1.1.196). Catalysed by precorrin-6B C5,15-methyltransferase / cobalt-precorrin-6B C5,C15-methyltransferase: cbiE (CP969_08755), CP969_10320.
(11) Cobalt-precorrin 7 => Cobalt-precorrin 8. Cobalt-precorrin 7 + S-Adenosyl-L-methionine <=> Cobalt-precorrin 8 + S-Adenosyl-L-homocysteine (R07775, EC 2.1.1.289). Catalysed by precorrin-6B C5,15-methyltransferase / cobalt-precorrin-6B C5,C15-methyltransferase: cbiE, CP969_10320.
(12) Cobalt-precorrin 8 <=> Cobyrinate (R05814, EC 5.4.99.60). Catalysed by precorrin-8X/cobalt-precorrin-8 methylmutase: CP969_10330.
(13) Cobyrinate => Cob(II)yrinate a,c diamide. Cobyrinate + 2 L-Glutamine + 2 ATP + 2 H2O <=> Cob(II)yrinate a,c diamide + 2 L-Glutamate + 2 ADP + 2 Orthophosphate (R05815, EC 6.3.5.11). Catalysed by cobyrinic acid a,c-diamide synthase: CP969_10300.

## Cobalamin biosynthesis, aerobic, uroporphyrinogen III => precorrin 2 => cobyrinate a,c-diamide (module M00925, partly present)
(1) Uroporphyrinogen III => Precorrin 2. Reaction R03194 (cobA, CP969_22160), as in step 6 of module M00846.
(2) Precorrin 2 => Precorrin 3A. S-Adenosyl-L-methionine + Precorrin 2 <=> S-Adenosyl-L-homocysteine + Precorrin 3A + H+ (R03948, EC 2.1.1.130). Catalysed by precorrin-2/cobalt-factor-2 C20-methyltransferase: cobI.
(3) Precorrin 3A => Precorrin 3B. Reaction R05217. No gene is listed for this step.
(4) Precorrin 3B => Precorrin 4. S-Adenosyl-L-methionine + Precorrin 3B <=> S-Adenosyl-L-homocysteine + Precorrin 4 (R05180, EC 2.1.1.131). Catalysed by cobalt-precorrin 5A hydrolase / cobalt-factor III methyltransferase / precorrin-3B C17-methyltransferase: cobJ.
(5) Precorrin 4 => Precorrin 5. S-Adenosyl-L-methionine + Precorrin 4 <=> S-Adenosyl-L-homocysteine + Precorrin 5 (R05181, EC 2.1.1.133). Catalysed by precorrin-4/cobalt-precorrin-4 C11-methyltransferase: cobM.
(6) Precorrin 5 => Precorrin 6X. Precorrin 6X + Acetate + S-Adenosyl-L-homocysteine <=> Precorrin 5 + S-Adenosyl-L-methionine + H2O (R05219, EC 2.1.1.152). Catalysed by precorrin-6A synthase: cobF (CP969_32535).
(7) Precorrin 6X => Precorrin 6Y. Precorrin 6Y + NADP+ <=> Precorrin 6X + NADPH + H+ (R05150, EC 1.3.1.54). Catalysed by precorrin-6A/cobalt-precorrin-6A reductase: CP969_32530.
(8) Precorrin 6Y => Precorrin 8X. 2 S-Adenosyl-L-methionine + Precorrin 6Y <=> 2 S-Adenosyl-L-homocysteine + Precorrin 8X + CO2 (R05149, EC 2.1.1.132). Catalysed by precorrin-6B C5,15-methyltransferase / cobalt-precorrin-6B C5,C15-methyltransferase: cbiE, CP969_10320.
(9) Precorrin 8X <=> Hydrogenobyrinate (R05177, EC 5.4.99.61). Catalysed by precorrin-8X/cobalt-precorrin-8 methylmutase: CP969_10330.
(10) Hydrogenobyrinate => Hydrogenobyrinate a,c diamide. Hydrogenobyrinate + 2 L-Glutamine + 2 ATP + 2 H2O <=> Hydrogenobyrinate a,c diamide + 2 Orthophosphate + 2 L-Glutamate + 2 ADP (R05224, EC 6.3.5.9). Catalysed by cobyrinic acid a,c-diamide synthase: CP969_10300.
(11) Hydrogenobyrinate a,c diamide => Cob(II)yrinate a,c diamide. Hydrogenobyrinate a,c diamide + Cobalt ion + ATP + H2O <=> Cob(II)yrinate a,c diamide + Orthophosphate + ADP + H+ (R05227, EC 6.6.1.2). Catalysed by cobaltochelatase CobN: cobN (CP969_10285).

## Riboflavin biosynthesis, plants and bacteria, GTP => riboflavin/FMN/FAD (module M00125, partly present)
(1) GTP => 2,5-Diamino-6-(5-phospho-D-ribosylamino)pyrimidin-4(3H)-one. GTP + 4 H2O <=> Formate + 2,5-Diamino-6-(5-phospho-D-ribosylamino)pyrimidin-4(3H)-one + 2 Orthophosphate (R00425, EC 3.5.4.25). Catalysed by GTP cyclohydrolase II: ribA (CP969_31890); 3,4-dihydroxy 2-butanone 4-phosphate synthase / GTP cyclohydrolase II: ribA (CP969_31890), CP969_08180.
(2) 2,5-Diamino-6-(5-phospho-D-ribosylamino)pyrimidin-4(3H)-one => 5-Amino-6-(5'-phosphoribosylamino)uracil. Reaction R03459. No gene is listed for this step.
(3) 5-Amino-6-(5'-phosphoribosylamino)uracil => 5-Amino-6-(5'-phospho-D-ribitylamino)uracil. Reaction R03458. No gene is listed for this step.
(4) 5-Amino-6-(5'-phospho-D-ribitylamino)uracil => 5-Amino-6-(1-D-ribitylamino)uracil. Reaction R07280. No gene is listed for this step.
(5) New starting compound: D-Ribulose 5-phosphate => L-3,4-Dihydroxybutan-2-one 4-phosphate. D-Ribulose 5-phosphate <=> L-3,4-Dihydroxybutan-2-one 4-phosphate + Formate (R07281, EC 4.1.99.12). Catalysed by 3,4-dihydroxy 2-butanone 4-phosphate synthase / GTP cyclohydrolase II: ribA, CP969_08180.
